Vitamin B6 metabolism in Ruminococcaceae nov ERR2230068
Subsystem of AGORA2 Ruminococcaceae nov ERR2230068, a genome-scale metabolic model of Ruminococcaceae nov ERR2230068, version 2.01. It holds 7 reactions and 4 genes.

- D-Erythrose 4-phosphate + H2O + NAD+ <-> 4-Phospho-D-erythronate + 2 H+ + NADH in the cytosol. Erythrose 4-phosphate dehydrogenase (EC 1.2.1.72), encoded by ERR2230068.contigs.RAST.CDS.2326.
- Glyceraldehyde 3-phosphate + L-glutamine + D-ribulose 5-phosphate(2-) -> L-glutamate + 3 H2O + H+ + phosphate + Pyridoxal 5-phosphate in the cytosol. Pyridoxine biosynthesis glutamine amidotransferase (EC 2.4.2.-), no gene assigned.
- L-glutamate + 2-Oxo-3-hydroxy-4-phosphobutanoate <-> 2-Oxoglutarate + O-Phospho-4-hydroxy-L-threonine in the cytosol. O-Phospho-4-hydroxy-L-threonine:2-oxoglutarate aminotransferase (EC 2.6.1.52), encoded by ERR2230068.contigs.RAST.CDS.2911.
- H2O + O-Phospho-4-hydroxy-L-threonine -> 4-Hydroxy-L-threonine + phosphate in the cytosol. 4-Hydroxy-L-threonine synthase (EC 4.2.3.1), encoded by ERR2230068.contigs.RAST.CDS.3016.
- ATP + Pyridoxamine -> ADP + H+ + Pyridoxamine 5-phosphate in the cytosol. Pyridoxamine Kinase (EC 2.7.1.35), encoded by ERR2230068.contigs.RAST.CDS.3139.
- ATP + Pyridoxal -> ADP + H+ + Pyridoxal 5-phosphate in the cytosol. Pyridoxal Kinase (EC 2.7.1.35), encoded by ERR2230068.contigs.RAST.CDS.3139.
- ATP + Pyridoxine -> ADP + H+ + Pyridoxine 5-phosphate in the cytosol. Pyridoxine Kinase (EC 2.7.1.35), encoded by ERR2230068.contigs.RAST.CDS.3139.